One subsystem of blankName (saracardoso/Metabolic_Models), a genome-scale metabolic model of Homo sapiens: 118 reactions and 159 genes.

reaction | equation | compartment | EC | gene rule | PMID
MAR03965 | dUDP + H2O -> dUMP + H+ + Pi | cytosol | 3.6.1.23 | DUT | -
MAR03968 | ADP + dUDP <-> ATP + dUMP | cytosol | 2.7.4.9 | DTYMK | -
MAR03966 | ATP + H2O -> AMP + H+ + PPi | mitochondria | 3.6.1.19 | ITPA | -
MAR03967 | CDP + GDP <-> CMP + GTP | cytosol | 2.7.4.14 | CMPK1 | -
MAR03999 | ADP + H2O -> AMP + H+ + Pi | extracellular | 3.6.1.5 | ENTPD1 or ENTPD3 or ENTPD8 | 11278936 Closed in the default model.
MAR04024 | ADP + CDP <-> ATP + CMP | cytosol | 2.7.4.14, 2.7.4.25 | CMPK1 | 10462544, 11912132, 132087, 7581800, 8867780
MAR04026 | ADP + CDP <-> ATP + CMP | mitochondria | 2.7.4.14 | CMPK2 | 10462544, 11912132, 132087, 7581800, 8867780
MAR04054 | ATP + thymidine -> ADP + dTMP + H+ | cytosol | 2.7.1.21 | TK1 | 1063125, 14519855, 3457791
MAR04061 | H2O + UTP -> H+ + Pi + UDP | extracellular | 3.6.1.39, 3.6.1.5 | ENTPD1 or ENTPD3 or ENTPD8 | 15652174, 16752921, 17095758
MAR04083 | adenosine + ATP -> ADP + AMP + H+ | mitochondria | - | ADK or DCK | -
MAR04136 | GTP + H2O -> GDP + H+ + Pi | extracellular | 3.6.5.1, 3.6.5.2, 3.6.5.3, 3.6.5.4, 3.6.5.5, 3.6.5.6 | ENTPD2 or DNM2 or DNM1L or EEF1A2 or DNM1 or ENTPD1 or EFL1 or EEF1A1 or GFM2 or EEF2 or ENTPD3 or GFM1 or CANT1 or TUFM or ENTPD5 or ENTPD8 or ENTPD4 or ENTPD6 or DNM3 | 15652174, 16752921, 17095758
MAR04180 | ATP + cytidine -> ADP + CMP + H+ | cytosol | 2.7.1.48 | UCK1 or UCK2 or UCKL1 | 132087, 64250
MAR04185 | ATP + H+ + sulfate -> adenylyl sulfate + PPi | cytosol | 2.7.7.4 | PAPSS1 or PAPSS2 | 10679223
MAR04186 | adenylyl sulfate + ATP -> ADP + H+ + PAPS | cytosol | 2.7.1.25 | PAPSS1 or PAPSS2 | 10679223, 11931637
MAR04342 | H2O + IDP -> H+ + IMP + Pi | extracellular | 3.6.1.5, 3.6.1.6 | ENTPD2 or ENTPD1 or ENTPD3 or CANT1 or ENTPD5 or ENTPD8 or ENTPD4 or ENTPD6 | 15652174, 16752921, 17095758 Closed in the default model.
MAR04344 | 5,6-Dihydrouracil + NAD+ <-> H+ + NADH + uracil | cytosol | 1.3.1.1 | - | 1260500
MAR04680 | 2-deoxy-D-ribose-1-phosphate + uracil <-> deoxyuridine + Pi | cytosol | 2.4.2.3 | UPP2 or UPP1 | 14038100, 14156740, 6198074, 7838140
MAR04641 | ATP + deoxyuridine -> ADP + dUMP + H+ | cytosol | 2.7.1.21 | TK1 | 1063125, 16630572, 3457791
MAR04483 | ATP + thymidine -> ADP + dTMP + H+ | mitochondria | 2.7.1.21 | TK2 | 1063125, 14519855, 3457791
MAR04516 | dCDP + H2O -> dCMP + H+ + Pi | cytosol | 3.6.1.12 | DCTPP1 | 6121703
MAR04507 | dCMP + H2O -> dUMP + NH3 | cytosol | 3.5.4.12 | DCTD | 8448179
MAR08450 | dCDP + dGDP <-> dCMP + dGTP | cytosol | 2.7.4.14 | CMPK1 | -
MAR08452 | 2 dCDP <-> dCMP + dCTP | cytosol | 2.7.4.14 | CMPK1 | -
MAR08454 | dADP + dCDP <-> dATP + dCMP | cytosol | 2.7.4.14 | CMPK1 | -
MAR07160 | 0.3 dATP + 0.2 dCTP + 0.2 dGTP + 0.3 dTTP -> DNA + PPi | cytosol | 2.7.7.7 | (POLE4 and POLE3) or (POLD1 and POLD3 and POLD2 and POLD4) or (POLA2 and POLA1) or (POLA2 and POLD1 and POLD3 and POLE2 and POLA1 and POLD2 and POLE4 and POLE3 and POLD4 and POLE) or REV3L or POLQ or POLB or POLI or RFC5 or TENT4A or POLK or POLM or POLN or MYBBP1A or POLG or POLL or POLH or POLG2 | -
MAR07163 | DNA + H2O -> 0.3 dAMP + 0.2 dCMP + 0.2 dGMP + 0.3 dTMP + H+ | cytosol | 3.1.11.2 | (RAD1 and RAD9A) or ATRIP or TREX2 or TREX1 | - Closed in the default model.
MAR08456 | dCDP + UDP <-> dCMP + UTP | cytosol | 2.7.4.14 | CMPK1 | -
MAR08463 | CDP + dCDP <-> CTP + dCMP | cytosol | 2.7.4.14 | CMPK1 | -
MAR07161 | 0.18 ATP + 0.3 CTP + 0.34 GTP + 0.18 UTP -> PPi + RNA | cytosol | 2.7.7.6, 2.7.7.19, 2.7.7.52 | (POLR3G or POLR3GL) and (PAPOLA or PAPOLG or TENT2 or PAPOLB) and (TUT7 or TUT4 or TUT1) and POLR2J and POLR3B and POLR2B and POLR3E and POLR1H and POLR1A and POLR2E and POLRMT and POLR2F and POLR3H and POLR2C and POLR2I and MTPAP and POLR1B and POLR3F and POLR1E and POLR2D and POLR2K and POLR3A and POLR3K and POLR2H and POLR2G and POLR3D and POLR1C and POLR2L and POLR2A and POLR3C and POLR1D | - Closed in the default model.
MAR07164 | H2O + RNA -> 0.18 AMP + 0.3 CMP + 0.34 GMP + H+ + 0.18 UMP | cytosol | 3.1.11.2 | (RAD1 and RAD9A) or ATRIP or TREX2 or TREX1 | - Closed in the default model.
MAR07863 | CDP + UDP <-> CTP + UMP | cytosol | 2.7.4.14 | CMPK1 | -
MAR08465 | 2 CDP <-> CMP + CTP | cytosol | 2.7.4.14 | CMPK1 | -
MAR07865 | 2 UDP <-> UMP + UTP | cytosol | 2.7.4.14 | CMPK1 | -
MAR07867 | GDP + UDP <-> GTP + UMP | cytosol | 2.7.4.14 | CMPK1 | -
MAR07869 | dADP + UDP <-> dATP + UMP | cytosol | 2.7.4.14 | CMPK1 | -
MAR08469 | CDP + dADP <-> CMP + dATP | cytosol | 2.7.4.14 | CMPK1 | -
MAR07871 | dCDP + UDP <-> dCTP + UMP | cytosol | 2.7.4.14 | CMPK1 | -
MAR08471 | CDP + dCDP <-> CMP + dCTP | cytosol | 2.7.4.14 | CMPK1 | -
MAR07873 | dGDP + UDP <-> dGTP + UMP | cytosol | 2.7.4.14 | CMPK1 | -
MAR08448 | CDP + dGDP <-> CMP + dGTP | cytosol | 2.7.4.14 | CMPK1 | -
MAR08467 | CDP + UDP <-> CMP + UTP | cytosol | 2.7.4.14 | CMPK1 | -
MAR04601 | ATP + deoxyguanosine -> ADP + dGMP + H+ | mitochondria | 2.7.1.113 | DGUOK | 15748706
MAR04633 | ATP + deoxyadenosine -> ADP + dAMP + H+ | cytosol | 2.7.1.76 | ADA | 11812127, 202960
MAR04806 | 10-formyl-THF + GAR -> H+ + N-formyl-GAR + THF | cytosol | 2.1.2.2 | GART | 11381136, 4084560, 9265631
MAR05394 | guanosine + H2O -> NH3 + xanthosine | cytosol | 3.5.4.15 | - | 10348987, 14725335 Closed in the default model.
MAR07162 | 0.18 ADP + 0.3 CDP + 0.34 GDP + 0.18 UDP -> Pi + RNA | cytosol | 2.7.7.8 | (POLR3G or POLR3GL) and (PAPOLA or PAPOLG or TENT2 or PAPOLB) and (TUT7 or TUT4 or TUT1) and POLR2J and POLR3B and POLR2B and POLR3E and POLR1H and POLR1A and POLR2E and POLRMT and POLR2F and POLR3H and POLR2C and POLR2I and MTPAP and POLR1B and POLR3F and POLR1E and POLR2D and POLR2K and POLR3A and POLR3K and POLR2H and POLR2G and POLR3D and POLR1C and POLR2L and POLR2A and POLR3C and POLR1D | -
MAR07713 | AMP + H2O -> adenosine + Pi | lysosome | 3.1.3.5 | NT5C2 or NT5C1A or NT5C3A or NT5C or NT5E or NT5C3B or NT5C1B or NT5M or NT5C1B-RDH14 | -
MAR07716 | H2O + UMP -> Pi + uridine | lysosome | 3.1.3.5 | NT5C2 or NT5C1A or NT5C3A or NT5C or NT5E or NT5C3B or NT5C1B or NT5M or NT5C1B-RDH14 | -
MAR07721 | CMP + H2O -> cytidine + Pi | lysosome | 3.1.3.5 | NT5C2 or NT5C1A or NT5C3A or NT5C or NT5E or NT5C3B or NT5C1B or NT5M or NT5C1B-RDH14 | -
MAR07725 | dTMP + H2O -> Pi + thymidine | lysosome | 3.1.3.- | NT5C2 or NT5C1A or NT5C3A or NT5C or NT5E or NT5C3B or NT5C1B or NT5M or NT5C1B-RDH14 | -
MAR07728 | GMP + H2O -> guanosine + Pi | lysosome | 3.1.3.5 | NT5C2 or NT5C1A or NT5C3A or NT5C or NT5E or NT5C3B or NT5C1B or NT5M or NT5C1B-RDH14 | -
MAR07800 | ADP + GDP -> AMP + GTP | cytosol | 2.7.4.3 | AK5 | - Closed in the default model.
MAR07801 | ADP + GDP <-> AMP + GTP | mitochondria | 2.7.4.10 | AK3 | -
MAR07802 | 2 dADP -> dAMP + dATP | cytosol | 2.7.4.3 | AK5 | - Closed in the default model.
MAR07866 | 2 UDP <-> UMP + UTP | nucleus | 2.7.4.14 | CMPK1 | -
MAR07864 | CDP + UDP <-> CTP + UMP | nucleus | 2.7.4.14 | CMPK1 | -
MAR07885 | ADP + CTP -> ATP + CDP | nucleus | 2.7.4.6 | NME1-NME2 or NME1 or NME2 | - Closed in the default model.
MAR08449 | CDP + dGDP <-> CMP + dGTP | nucleus | 2.7.4.14 | CMPK1 | -
MAR07874 | dGDP + UDP <-> dGTP + UMP | nucleus | 2.7.4.14 | CMPK1 | -
MAR07888 | ADP + dGTP -> ATP + dGDP | nucleus | 2.7.4.6 | NME1-NME2 or NME1 or NME2 | - Closed in the default model.
MAR08451 | dCDP + dGDP <-> dCMP + dGTP | nucleus | 2.7.4.14 | CMPK1 | -
MAR08453 | 2 dCDP <-> dCMP + dCTP | nucleus | 2.7.4.14 | CMPK1 | -
MAR08455 | dADP + dCDP <-> dATP + dCMP | nucleus | 2.7.4.14 | CMPK1 | -
MAR07870 | dADP + UDP <-> dATP + UMP | nucleus | 2.7.4.14 | CMPK1 | -
MAR07892 | ADP + dATP -> ATP + dADP | nucleus | 2.7.4.6 | NME1-NME2 or NME1 or NME2 | - Closed in the default model.
MAR08470 | CDP + dADP <-> CMP + dATP | nucleus | 2.7.4.14 | CMPK1 | -
MAR07868 | GDP + UDP <-> GTP + UMP | nucleus | 2.7.4.14 | CMPK1 | -
MAR07872 | dCDP + UDP <-> dCTP + UMP | nucleus | 2.7.4.14 | CMPK1 | -
MAR07891 | ADP + dCTP -> ATP + dCDP | nucleus | 2.7.4.6 | NME1-NME2 or NME1 or NME2 | - Closed in the default model.
MAR08457 | dCDP + UDP <-> dCMP + UTP | nucleus | 2.7.4.14 | CMPK1 | -
MAR08459 | ADP + dCDP <-> ATP + dCMP | nucleus | 2.7.4.14 | CMPK1 | -
MAR08460 | CDP + dCDP <-> CTP + dCMP | nucleus | 2.7.4.14 | CMPK1 | -
MAR08466 | 2 CDP <-> CMP + CTP | nucleus | 2.7.4.14 | CMPK1 | -
MAR08462 | dCDP + GDP <-> dCMP + GTP | nucleus | 2.7.4.14 | CMPK1 | -
MAR08478 | ADP + dCMP + H+ <-> ATP + deoxycytidine | nucleus | 2.7.1.74 | DCK | -
MAR08479 | dCMP + H+ + UDP <-> deoxycytidine + UTP | nucleus | 2.7.1.74 | DCK | -
MAR08480 | deoxycytidine + H2O -> deoxyuridine + NH3 | nucleus | 3.5.4.5 | AICDA | - Closed in the default model.
MAR07884 | ADP + UTP -> ATP + UDP | nucleus | 2.7.4.6 | NME1-NME2 or NME1 or NME2 | - Closed in the default model.
MAR08468 | CDP + UDP <-> CMP + UTP | nucleus | 2.7.4.14 | CMPK1 | -
MAR08472 | CDP + dCDP <-> CMP + dCTP | nucleus | 2.7.4.14 | CMPK1 | -
MAR07876 | ADP + UDP <-> ATP + UMP | nucleus | 2.7.4.14 | CMPK1 | -
MAR08458 | ADP + CDP <-> ATP + CMP | nucleus | 2.7.4.14 | CMPK1 | -
MAR08464 | CDP + GDP <-> CMP + GTP | nucleus | 2.7.4.14 | CMPK1 | -
MAR07875 | ADP + UDP <-> ATP + UMP | mitochondria | 2.7.4.14 | CMPK2 | -
MAR07717 | H2O + UMP -> Pi + uridine | mitochondria | - | NT5C2 or NT5C1A or NT5C3A or NT5C or NT5E or NT5C3B or NT5C1B or NT5M or NT5C1B-RDH14 | -
MAR07878 | ADP + dITP -> ATP + dIDP | cytosol | 2.7.4.6 | NME1-NME2 or NME3 or NME4 or NME5 or NME7 or NME6 or NME1 or NME2 | - Closed in the default model.
MAR07879 | dITP + H2O -> dIMP + H+ + PPi | cytosol | 3.6.1.19 | ITPA | -
MAR07880 | dIMP + H2O -> deoxyinosine + Pi | cytosol | 3.1.3.- | NT5C | -
MAR07881 | ADP + dITP -> ATP + dIDP | nucleus | 2.7.4.6 | NME1-NME2 or NME1 or NME2 | - Closed in the default model.
MAR07882 | ADP + GTP -> ATP + GDP | nucleus | 2.7.4.6 | NME1-NME2 or NME1 or NME2 | - Closed in the default model.
MAR07883 | ADP + UTP <-> ATP + UDP | mitochondria | 2.7.4.6 | NME1-NME2 or NME3 or NME4 or NME5 or NME7 or AK9 or NME6 or NME1 or NME2 | -
MAR07886 | ADP + dTTP <-> ATP + dTDP | mitochondria | 2.7.4.6 | NME1-NME2 or NME3 or NME4 or NME5 or NME7 or AK9 or NME6 or NME1 or NME2 | -
MAR07887 | ADP + dTTP -> ATP + dTDP | nucleus | 2.7.4.6 | NME1-NME2 or NME1 or NME2 | - Closed in the default model.
MAR07889 | ADP + dUTP -> ATP + dUDP | nucleus | 2.7.4.6 | NME1-NME2 or NME1 or NME2 | - Closed in the default model.
MAR07890 | ADP + dCTP <-> ATP + dCDP | mitochondria | 2.7.4.6 | NME1-NME2 or NME3 or NME4 or NME5 or NME7 or AK9 or NME6 or NME1 or NME2 | -
MAR07893 | ADP + ITP -> ATP + IDP | nucleus | 2.7.4.6 | NME1-NME2 or NME1 or NME2 | - Closed in the default model.
MAR08083 | cGMP + H2O -> GMP + H+ | nucleus | 3.1.4.35 | PDE4A or PDE8A or PDE6C or PDE4C or PDE10A or PDE8B or PDE4D or PDE1A or PDE1B or PDE11A or PDE6A or PDE6B or IL18BP or PDE5A or PDE6H or PDE3B or PDE1C or PDE6D or PDE9A or PDE7B or PDE3A or PDE4B or PDE6G or PDE2A or PDE7A | - Closed in the default model.
MAR08085 | cGMP + H2O -> GMP + H+ | Golgi apparatus | 3.1.4.17 | PDE4A or PDE8A or PDE6C or PDE4C or PDE10A or PDE8B or PDE4D or PDE1A or PDE1B or PDE11A or PDE6A or PDE6B or IL18BP or PDE5A or PDE6H or PDE3B or PDE1C or PDE6D or PDE9A or PDE7B or PDE3A or PDE4B or PDE6G or PDE2A or PDE7A | - Closed in the default model.
MAR08087 | cAMP + H2O -> AMP + H+ | Golgi apparatus | 3.1.4.17 | PDE4A or PDE8A or PDE6C or PDE4C or PDE10A or PDE8B or PDE4D or PDE1A or PDE1B or PDE11A or PDE6A or PDE6B or IL18BP or PDE5A or PDE6H or PDE3B or PDE1C or PDE6D or PDE9A or PDE7B or PDE3A or PDE4B or PDE6G or PDE2A or PDE7A | - Closed in the default model.
MAR08443 | ADP-glucose + H2O -> AMP + glucose-1-phosphate + 2 H+ | cytosol | 3.6.1.13 | NUDT5 or ADPRM or NUDT9 | -
MAR08444 | ADP-mannose + H2O -> AMP + 2 H+ + mannose-1-phosphate | cytosol | 3.6.1.13 | NUDT5 or ADPRM or NUDT9 | -
MAR08445 | ATP + cytidine -> ADP + CMP + H+ | mitochondria | - | UCK1 or UCK2 or UCKL1 | -
MAR08446 | cytidine + H2O -> NH3 + uridine | nucleus | 3.5.4.5 | AICDA | - Closed in the default model.
MAR08461 | dCDP + GDP -> dCMP + GTP | cytosol | 2.7.4.3 | AK5 | - Closed in the default model.
MAR08473 | deoxyadenosine + H2O -> deoxyinosine + NH3 | extracellular | 3.5.4.4 | ADA | -
MAR08474 | ATP + 2 H2O -> AMP + 2 H+ + 2 Pi | extracellular | 3.6.1.5, 3.6.1.6, 3.6.1.42 | ENTPD2 or ENTPD1 or ENTPD3 or CANT1 or ENTPD5 or ENTPD8 or ENTPD4 or ENTPD6 | - Closed in the default model.
MAR08477 | ADP + dCMP + H+ <-> ATP + deoxycytidine | mitochondria | - | DCK | -
MAR08481 | dADP + dGDP -> dATP + dGMP | mitochondria | - | - | - Closed in the default model.
MAR08482 | H+ + NADPH + oxidized thioredoxin -> NADP+ + thioredoxin | mitochondria | 1.8.1.9 | TXNRD2 or TXNRD3 or TXNRD1 | - Closed in the default model.
MAR08483 | dUTP + H2O -> dUMP + H+ + PPi | nucleus | 3.6.1.23 | DUT | -
MAR08485 | H2O + UDP -> H+ + Pi + UMP | Golgi apparatus | 3.6.1.6 | CANT1 or ENTPD4 or ENTPD6 | -
MAR08486 | adenosine + Pi -> adenine + ribose-1-phosphate | cytosol | 2.4.2.1 | PNP | - Closed in the default model.
MAR08487 | H2O + UMP -> Pi + uridine | extracellular | 3.1.3.5 | NT5C3A or NT5E | -
MAR08488 | H2O + XTP -> H+ + PPi + xanthosine-5-phosphate | cytosol | 3.6.1.19 | ITPA | -
MAR08489 | H2O + ITP -> H+ + IMP + PPi | cytosol | 3.6.1.19 | ITPA | -
MAR04640 | ATP + dUMP -> ADP + dUDP | mitochondria | 2.7.4.4, 2.7.4.9 | DTYMK | 13363863, 13363863
MAR06625 | ATP + deoxyuridine -> ADP + dUMP + H+ | mitochondria | 2.7.1.21 | TK2 | -
MAR06626 | dUMP + H2O -> deoxyuridine + Pi | mitochondria | 3.1.3.- | NT5C or NT5M | -

Genes: DUT, ITPA, CMPK1, DTYMK, ENTPD1, ENTPD3, ENTPD8, CMPK2, TK1, ADK, DCK, ENTPD2, DNM2, DNM1L, EEF1A2, DNM1, EFL1, EEF1A1, GFM2, EEF2, GFM1, CANT1, TUFM, ENTPD5, ENTPD4, ENTPD6, DNM3, UCK1, UCK2, UCKL1, PAPSS1, PAPSS2, TK2, DCTD, DCTPP1, DGUOK, ADA, UPP2, UPP1, GART, NT5C, NT5M, POLE4, POLE3, POLD1, POLD3, POLD2, POLD4, POLA2, POLA1, POLE2, POLE, REV3L, POLQ, POLB, POLI, RFC5, TENT4A, POLK, POLM, POLN, MYBBP1A, POLG, POLL, POLH, POLG2, POLR3G, POLR3GL, PAPOLA, PAPOLG, TENT2, PAPOLB, TUT7, TUT4, TUT1, POLR2J, POLR3B, POLR2B, POLR3E, POLR1H, POLR1A, POLR2E, POLRMT, POLR2F, POLR3H, POLR2C, POLR2I, MTPAP, POLR1B, POLR3F, POLR1E, POLR2D, POLR2K, POLR3A, POLR3K, POLR2H, POLR2G, POLR3D, POLR1C, POLR2L, POLR2A, POLR3C, POLR1D, RAD1, RAD9A, ATRIP, TREX2, TREX1, NT5C2, NT5C1A, NT5C3A, NT5E, NT5C3B, NT5C1B, NT5C1B-RDH14, AK5, AK3, NME1-NME2, NME3, NME4, NME5, NME7, NME6, NME1, NME2, AK9, PDE4A, PDE8A, PDE6C, PDE4C, PDE10A, PDE8B, PDE4D, PDE1A, PDE1B, PDE11A, PDE6A, PDE6B, IL18BP, PDE5A, PDE6H, PDE3B, PDE1C, PDE6D, PDE9A, PDE7B, PDE3A, PDE4B, PDE6G, PDE2A, PDE7A, NUDT5, ADPRM, NUDT9, AICDA, TXNRD2, TXNRD3, TXNRD1, PNP

Subsystem: Nucleotide metabolism